Aromatic Compounds Degradation, Toluene Pathway in Mycobacterium rhodesiae JS60
Subsystem of EMBL GEMs Mycobacterium rhodesiae JS60, a genome-scale metabolic model of Mycobacterium rhodesiae JS60. It holds 6 reactions and 5 genes.
The model file names no subsystems; reactions are grouped by the subsystem or pathway that their identifiers have in BiGG, VMH, KEGG or MetaCyc, so a group may be only a fragment of its pathway.

reaction | equation | compartment | EC | gene rule | PMID
CAT23DOX: Catechol 2 3 dioxygenase | O2 + Catechol => 2-Hydroxymuconate semialdehyde | cytosol | 1.13.11.2 | - | -
HMSD: 2 Hydroxymuconate semialdehyde | H2O + NAD+ + 2-Hydroxymuconate semialdehyde => 3 H+ + NADH + 2-Hydroxymuconate | cytosol | 1.2.1.85 | WP_005142884.1 | -
4OT: 4 oxalocrotonate tautomerase | 2-Hydroxymuconate <=> 4-oxalocrotonate | cytosol | 5.3.2.6 | - | -
4OD: 4 oxalocrotonate decarboxylase | H+ + 4-oxalocrotonate => CO2 + 2-Oxopent-4-enoate | cytosol | - | WP_005144134.1 | -
HMSH: 2 hydroxymuconic semi aldehyde | H2O + 2-Hydroxymuconate semialdehyde => Formate + 2 H+ + 2-Oxopent-4-enoate | cytosol | 3.7.1.9 | WP_005141176.1 | -
XMO: Toluene monooxygenase  pWW0 | H+ + NADH + O2 + Toluene => H2O + NAD+ + Benzyl alcohol | cytosol | 1.14.13, 1.14.13. | WP_005140454.1 and WP_005148462.1 | -

Genes: WP_005144134.1, WP_005142884.1, WP_005141176.1, WP_005140454.1, WP_005148462.1